Terpenoid backbone biosynthesis in Cronobacter sakazakii (strain ATCC BAA-894)
Subsystem of Path2Models BMID000000141300, a genome-scale metabolic model of Cronobacter sakazakii (strain ATCC BAA-894). It holds 17 reactions and 23 genes.
The model assigns no subsystems; reactions are grouped by the KEGG pathway of their KEGG reaction, so a group may be only a fragment of its pathway. Arrows are two-way because the pipeline did not curate directions.

- CoA + acetoacetyl-CoA(4-) <=> 2 acetyl-CoA(4-) in the intracellular. Acetyl-CoA:acetyl-CoA C-acetyltransferase (EC 2.3.1.16, 2.3.1.9), encoded by ESA_00447.
- H(+) + pyruvate + D-glyceraldehyde 3-phosphate <=> CO(2) + 1-deoxy-D-xylulose 5-phosphate(2-) in the intracellular. 1-Deoxy-D-xylulose-5-phosphate pyruvate-lyase (carboxylating) (EC 2.2.1.7), encoded by ESA_02882 or MetaCyc_GJ80_2872_MONOMER.
- H(+) + NADPH + 1-deoxy-D-xylulose 5-phosphate(2-) <=> 2-C-methyl-D-erythritol 4-phosphate(2-) + NADP(+) in the intracellular. 1-Deoxy-D-xylulose-5-phosphate isomeroreductase (EC 1.1.1.267), encoded by ESA_03169 or MetaCyc_GJ80_3159_MONOMER.
- H(+) + diphosphate(3-) + 4-CDP-2-C-methyl-D-erythritol(2-) <=> H(+) + 2-C-methyl-D-erythritol 4-phosphate(2-) + CTP(3-) in the intracellular. CTP: 2-C-Methyl-D-erythritol 4-phosphate cytidylyltransferase (EC 2.7.7.60), encoded by ESA_00544 or MetaCyc_GJ80_539_MONOMER.
- Dimethylallyl diphosphate + H2O + NADP(+) <=> H(+) + NADPH + 1-hydroxy-2-methyl-2-(E)-butenyl 4-diphosphate in the intracellular. dimethyallyl diphosphate:NADP+ oxidoreductase (EC 1.17.1.2), encoded by ESA_03309 or MetaCyc_GJ80_3299_MONOMER.
- H(+) + 2-C-methyl-D-erythritol 2,4-cyclic diphosphate(2-) + 2 reduced ferredoxin <=> 2 oxidized ferredoxin + H2O + 1-hydroxy-2-methyl-2-(E)-butenyl 4-diphosphate in the intracellular. (E)-4-hydroxy-3-methylbut-2-en-1-yl-diphosphate:oxidized ferredoxin oxidoreductase (hydrating) (EC 1.17.7.1), encoded by ESA_00745 or MetaCyc_GJ80_739_MONOMER.
- Dimethylallyl diphosphate + H2O + NAD(+) <=> H(+) + NADH(2-) + 1-hydroxy-2-methyl-2-(E)-butenyl 4-diphosphate in the intracellular. R08210 (EC 1.17.1.2), encoded by ESA_03309.
- H2O + NADP(+) + Isopentenyl diphosphate <=> H(+) + NADPH + 1-hydroxy-2-methyl-2-(E)-butenyl 4-diphosphate in the intracellular. isopentenyl-diphosphate:NAD(P)+ oxidoreductase (EC 1.17.1.2), encoded by ESA_03309 or MetaCyc_GJ80_3299_MONOMER.
- H2O + NAD(+) + Isopentenyl diphosphate <=> H(+) + NADH(2-) + 1-hydroxy-2-methyl-2-(E)-butenyl 4-diphosphate in the intracellular. isopentenyl-diphosphate:NAD+ oxidoreductase (EC 1.17.1.2), encoded by ESA_03309.
- H(+) + 4-CDP-2-C-methyl-D-erythritol 2-phosphate + ADP <=> 4-CDP-2-C-methyl-D-erythritol(2-) + ATP in the intracellular. ATP:4-(Cytidine 5'-diphospho)-2-C-methyl-D-erythritol 2-phosphotransferase (EC 2.7.1.148), encoded by ESA_01495 or MetaCyc_GJ80_1490_MONOMER.
- 4-CDP-2-C-methyl-D-erythritol 2-phosphate <=> 2-C-methyl-D-erythritol 2,4-cyclic diphosphate(2-) + CMP in the intracellular. 2-Phospho-4-(cytidine 5'-diphospho)-2-C-methyl-D-erythritol CMP-lyase (cyclizing) (EC 4.6.1.12), encoded by ESA_00545 or MetaCyc_GJ80_540_MONOMER.
- Dimethylallyl diphosphate <=> Isopentenyl diphosphate in the intracellular. Isopentenyl-diphosphate delta3-delta2-isomerase (EC 5.3.3.2), encoded by ESA_00346 or MetaCyc_GJ80_341_MONOMER.
- Dimethylallyl diphosphate + Isopentenyl diphosphate <=> Geranyl diphosphate + diphosphate(3-) in the intracellular. GPPSYN-RXN (EC 2.5.1.1, 2.5.1.10, 2.5.1.29), encoded by ESA_00347 or ESA_02881 or MetaCyc_GJ80_2871_MONOMER.
- Geranyl diphosphate + Isopentenyl diphosphate <=> diphosphate(3-) + Farnesyl diphosphate in the intracellular. Geranyl-diphosphate:isopentenyl-diphosphate geranyltrans-transferase (EC 2.5.1.1, 2.5.1.10, 2.5.1.29), encoded by ESA_00347 or ESA_02881 or MetaCyc_GJ80_2871_MONOMER.
- Farnesyl diphosphate + 8 Isopentenyl diphosphate <=> 8 diphosphate(3-) + Undecaprenyl diphosphate in the intracellular. (2E,6E)-farnesyl-diphosphate:isopentenyl-diphosphate cistransferase (adding 8 isopentenyl units) (EC 2.5.1.31), encoded by ESA_03168 or MetaCyc_GJ80_3158_MONOMER.
- Farnesyl diphosphate + Isopentenyl diphosphate <=> diphosphate(3-) + Geranylgeranyl diphosphate in the intracellular. trans,trans-Farnesyl-diphosphate:isopentenyl-diphosphate farnesyltranstransferase (EC 2.5.1.29), encoded by ESA_00347.
- Farnesyl diphosphate + 5 Isopentenyl diphosphate <=> 5 diphosphate(3-) + all-trans-Octaprenyl diphosphate in the intracellular. (2E,6E)-farnesyl-diphosphate:isopentenyl-diphosphate farnesyltranstransferase (adding 5 isopentenyl units) (EC 2.5.1.90), encoded by ESA_03580.